One subsystem of Hyphomicrobium-nitrativorans (paromita98/RECONSTRUCTION-OF-GENOME-SCALE-METABOLIC-MODEL), a genome-scale metabolic model of Hyphomicrobium nitrativorans: 7 reactions and 3 genes.

reaction | equation | compartment | EC | gene rule | PMID
(2S,3R)-3-hydroxybutane-1,2,3-tricarboxylate pyruvate-lyase (succinate-forming) | Methylisocitrate <=> Pyruvate + Succinate | cytosol | 4.1.3.30 | NC_022997_1_1959217_1960443 | -
methyisocitrate lyase, mitochondrial | 2-Methylcitrate <=> Pyruvate + Succinate | cytosol | 4.1.3.30 | NC_022997_1_1959217_1960443 | -
Propanoate:CoA ligase (AMP-forming) | ATP + CoA + Propionate => H+ + AMP + PPi + Propionyl-CoA | cytosol | 6.2.1.17 | NC_022997_1_256853_254916 | -
propanoyl-CoA:oxaloacetate C-propanoyltransferase (thioester-hydrolysing, 1-carboxyethyl-forming) | H2O + Oxaloacetate + Propionyl-CoA => H+ + CoA + 2-Methylcitrate | cytosol | 2.3.3.5, 4.1.3.31 | - | -
ATP:propanoate adenylyltransferase | ATP + Propionate => PPi + Propionyladenylate | cytosol | 6.2.1.17 | NC_022997_1_256853_254916 | -
Propionyladenylate:CoA propionyltransferase | CoA + Propionyladenylate => H+ + AMP + Propionyl-CoA | cytosol | 6.2.1.17 | NC_022997_1_256853_254916 | -
(2S,3R)-3-Hydroxybutane-1,2,3-tricarboxylate hydro-lyase | Methylisocitrate <=> H2O + cis-2-Methylaconitate | cytosol | 4.2.1.99 | NC_022997_1_396661_399345 | -

Genes: NC_022997_1_1959217_1960443, NC_022997_1_256853_254916, NC_022997_1_396661_399345

Subsystem: 2-methylcitrate cycle I